One subsystem of Ruminococcus_lactaris (ChildrenGutMicrobialGEMs), a genome-scale metabolic model of [Ruminococcus] lactaris: 6 reactions.

1. Undecaprenyl-diphosphate phosphohydrolase, EC 3.6.1.27
   H2O + Bactoprenyl diphosphate -> H+ + Phosphate + Undecaprenylphosphate  (cyrosol)

2. UDPMurAc(oyl-L-Ala-D-gamma-Glu-L-Lys-D-Ala-D-Ala):undecaprenyl-, EC 2.7.8.13
   UDP-N-acetylmuramoyl-L-alanyl-D-glutamyl-6-carboxy-L-lysyl-D-alanyl- D-alanine + Undecaprenylphosphate <-> UMP + Undecaprenyl-diphospho-N-acetylmuramoyl-L-alanyl-D-glutamyl-meso-2-6-diaminopimeloyl-D-alanyl-D-alanine  (cyrosol)

3. UDPMurAc(oyl-L-Ala-D-gamma-Glu-L-Lys-D-Ala-D-Ala):undecaprenyl-, EC 2.7.8.13
   Undecaprenylphosphate + UDPMurAc(oyl-L-Ala-D-gamma-Glu-L-Lys-D-Ala-D-Ala) <-> UMP + MurAc(oyl-L-Ala-D-gamma-Glu-L-Lys-D-Ala-D-Ala)-diphospho- undecaprenol  (cyrosol)

4. UDP-N-acetylglucosamine-N-acetylmuramyl-(pentapeptide)pyrophosphoryl-undecaprenol N-acetylglucosamine transferase, EC 2.4.1.227
   UDP-N-acetylglucosamine + MurAc(oyl-L-Ala-D-gamma-Glu-L-Lys-D-Ala-D-Ala)-diphospho- undecaprenol <-> UDP + Undecaprenyl-diphospho-N-acetylmuramoyl-(N-acetylglucosamine)-L-alanyl-gamma-D-glutamyl-L-lysyl-D-alanyl-D-alanine  (cyrosol)

5. Undecaprenyl-diphospho-N-acetylmuramoyl-(N-acetylglucosamine)-, EC 6.3.1.2
   ATP + NH3 + Undecaprenyl-diphospho-N-acetylmuramoyl-(N-acetylglucosamine)-L-alanyl-gamma-D-glutamyl-L-lysyl-D-alanyl-D-alanine -> H+ + ADP + Phosphate + Undecaprenyl-diphospho-N-acetylmuramoyl-(N-acetylglucosamine)-L-alanyl-D-isoglutaminyl-L-lysyl-D-alanyl-D-alanine  (cyrosol)

6. UDP-N-acetylglucosamine-N-acetylmuramyl-(pentapeptide)pyrophosphoryl-undecaprenol N-acetylglucosamine transferase, EC 2.4.1.227
   UDP-N-acetylglucosamine + Undecaprenyl-diphospho-N-acetylmuramoyl-L-alanyl-D-glutamyl-meso-2-6-diaminopimeloyl-D-alanyl-D-alanine <-> UDP + Undecaprenyl-diphospho-N-acetylmuramoyl--N-acetylglucosamine-L-ala-D-glu-meso-2-6-diaminopimeloyl-D-ala-D-ala  (cyrosol)

Subsystem: Peptidoglycan biosynthesis